Pyruvate metabolism in an organism or community that the file does not name
Subsystem of Sphingobium_AP49_pacbio.gbk_genome_proteins_newids (pranjan77/syncom_tests), a genome-scale metabolic model of an organism or community that the file does not name. It holds 13 reactions and 7 genes.
The model file names no subsystems; reactions are grouped by the subsystem or pathway that their identifiers have in BiGG, VMH, KEGG or MetaCyc, so a group may be only a fragment of its pathway.

- Acetate + ATP <=> Acetyl-adenylate + Diphosphate in the cytosol. AADb, encoded by Sphingobium_AP49_pacbio_PROKKA_00270 or Sphingobium_AP49_pacbio_PROKKA_04184.
- Acetyl-adenylate + CoA <=> Acetyl-CoA + AMP in the cytosol. AADa, encoded by Sphingobium_AP49_pacbio_PROKKA_00270 or Sphingobium_AP49_pacbio_PROKKA_04184.
- Acetaldehyde + CoA + NAD+ <=> Acetyl-CoA + H+ + NADH in the cytosol. Acetaldehyde dehydrogenase (acetylating) (EC 1.2.1.10), no gene assigned.
- Acetyl-CoA + Phosphate <=> Acetyl phosphate + CoA in the cytosol. Phosphotransacetylase (EC 2.3.1.8), encoded by Sphingobium_AP49_pacbio_PROKKA_01979.
- Acetate + ATP <=> Acetyl phosphate + ADP in the cytosol. Acetate kinase (EC 2.7.2.1, 2.7.2.15), no gene assigned.
- Acetate + Succinyl-CoA <=> Acetyl-CoA + Succinate in the cytosol. Succinyl-CoA:acetate CoA transferase (EC 2.8.3.18), encoded by Sphingobium_AP49_pacbio_PROKKA_01773.
- L-Lactaldehyde + NAD+ <=> H+ + Methylglyoxal + NADH in the cytosol. Alcohol dehydrogenase (L-lactaldehyde) (EC 1.1.1.21, 1.1.1.6, 1.1.1.78), no gene assigned.
- CO2 + IDP + Phosphoenolpyruvate => ITP + Oxaloacetate in the cytosol. ITPOXAL, no gene assigned.
- Reduced glutathione + D-Lactaldehyde + NAD+ <=> H+ + (R)-S-Lactoylglutathione + NADH in the cytosol. D-Lactaldehyde NAD+ oxidoreductase (glutathione-formylating), encoded by Sphingobium_AP49_pacbio_PROKKA_02636.
- L-Lactate <=> D-Lactate in the cytosol. Lactate racemase (EC 5.1.2.1), no gene assigned.
- D-Lactate + NAD+ <=> H+ + NADH + Pyruvate in the cytosol. D-lactate dehydrogenase (EC 1.1.1.28), encoded by Sphingobium_AP49_pacbio_PROKKA_03379.
- Acetaldehyde + H+ + NADH <=> Ethanol + NAD+ in the cytosol. Alcohol dehydrogenase  reverse rxn  acetaldehyde   ethanol (EC 1.1.1.1, 1.1.1.71), encoded by Sphingobium_AP49_pacbio_PROKKA_02636.
- Ethanol + NAD+ <=> Acetaldehyde + H+ + NADH in the cytosol. Alcohol dehydrogenase (ethanol) (EC 1.1.1.1, 1.1.1.71), encoded by Sphingobium_AP49_pacbio_PROKKA_02636 or Sphingobium_AP49_pacbio_PROKKA_03894.